One subsystem of Path2Models BMID000000141446, a genome-scale metabolic model of Yersinia pseudotuberculosis serotype O:1b (strain IP 31758): 16 reactions and 21 genes.
The model assigns no subsystems; reactions are grouped by the KEGG pathway of their KEGG reaction, so a group may be only a fragment of its pathway. Arrows are two-way because the pipeline did not curate directions.

- H(+) + CoA + (3S)-3-hydroxy-3-methylglutaryl-CoA(5-) <-> acetoacetyl-CoA(4-) + H2O + acetyl-CoA(4-) in the intracellular. acetyl-CoA:acetoacetyl-CoA C-acetyltransferase (thioester-hydrolysing, carboxymethyl-forming) (EC 2.3.3.10, 4.1.3.5), encoded by YpsIP31758_2518. KEGG R01978.
- H(+) + pyruvate + D-glyceraldehyde 3-phosphate <-> CO(2) + 1-deoxy-D-xylulose 5-phosphate(2-) in the intracellular. 1-Deoxy-D-xylulose-5-phosphate pyruvate-lyase (carboxylating) (EC 2.2.1.7), encoded by YpsIP31758_3112 or MetaCyc_GH71_3192_MONOMER. KEGG R05636.
- H(+) + NADPH + 1-deoxy-D-xylulose 5-phosphate(2-) <-> 2-C-methyl-D-erythritol 4-phosphate(2-) + NADP(+) in the intracellular. 1-Deoxy-D-xylulose-5-phosphate isomeroreductase (EC 1.1.1.267), encoded by YpsIP31758_1017 or MetaCyc_GH71_1045_MONOMER. KEGG R05688.
- H(+) + diphosphate(3-) + 4-CDP-2-C-methyl-D-erythritol(2-) <-> H(+) + 2-C-methyl-D-erythritol 4-phosphate(2-) + CTP(3-) in the intracellular. CTP: 2-C-Methyl-D-erythritol 4-phosphate cytidylyltransferase (EC 2.7.7.60), encoded by YpsIP31758_3299 or MetaCyc_GH71_3387_MONOMER. KEGG R05633.
- Dimethylallyl diphosphate + H2O + NADP(+) <-> H(+) + NADPH + 1-hydroxy-2-methyl-2-(E)-butenyl 4-diphosphate in the intracellular. dimethyallyl diphosphate:NADP+ oxidoreductase (EC 1.17.1.2), encoded by YpsIP31758_3457 or MetaCyc_GH71_3543_MONOMER. KEGG R07219.
- H(+) + 2-C-methyl-D-erythritol 2,4-cyclic diphosphate(2-) + 2 reduced ferredoxin <-> 2 oxidized ferredoxin + H2O + 1-hydroxy-2-methyl-2-(E)-butenyl 4-diphosphate in the intracellular. (E)-4-hydroxy-3-methylbut-2-en-1-yl-diphosphate:oxidized ferredoxin oxidoreductase (hydrating) (EC 1.17.7.1), encoded by YpsIP31758_1186 or MetaCyc_GH71_1218_MONOMER. KEGG R08689.
- Dimethylallyl diphosphate + H2O + NAD(+) <-> H(+) + NADH(2-) + 1-hydroxy-2-methyl-2-(E)-butenyl 4-diphosphate in the intracellular. R08210 (EC 1.17.1.2), encoded by YpsIP31758_3457. KEGG R08210.
- H2O + NADP(+) + Isopentenyl diphosphate <-> H(+) + NADPH + 1-hydroxy-2-methyl-2-(E)-butenyl 4-diphosphate in the intracellular. isopentenyl-diphosphate:NAD(P)+ oxidoreductase (EC 1.17.1.2), encoded by YpsIP31758_3457 or MetaCyc_GH71_3543_MONOMER. KEGG R05884.
- H2O + NAD(+) + Isopentenyl diphosphate <-> H(+) + NADH(2-) + 1-hydroxy-2-methyl-2-(E)-butenyl 4-diphosphate in the intracellular. isopentenyl-diphosphate:NAD+ oxidoreductase (EC 1.17.1.2), encoded by YpsIP31758_3457. KEGG R08209.
- H(+) + 4-CDP-2-C-methyl-D-erythritol 2-phosphate + ADP <-> 4-CDP-2-C-methyl-D-erythritol(2-) + ATP in the intracellular. ATP:4-(Cytidine 5'-diphospho)-2-C-methyl-D-erythritol 2-phosphotransferase (EC 2.7.1.148), encoded by YpsIP31758_2069 or MetaCyc_GH71_2116_MONOMER. KEGG R05634.
- 4-CDP-2-C-methyl-D-erythritol 2-phosphate <-> 2-C-methyl-D-erythritol 2,4-cyclic diphosphate(2-) + CMP in the intracellular. 2-Phospho-4-(cytidine 5'-diphospho)-2-C-methyl-D-erythritol CMP-lyase (cyclizing) (EC 4.6.1.12), encoded by YpsIP31758_3298 or MetaCyc_GH71_3386_MONOMER. KEGG R05637.
- Dimethylallyl diphosphate <-> Isopentenyl diphosphate in the intracellular. Isopentenyl-diphosphate delta3-delta2-isomerase (EC 5.3.3.2), no gene assigned. KEGG R01123.
- Dimethylallyl diphosphate + Isopentenyl diphosphate <-> Geranyl diphosphate + diphosphate(3-) in the intracellular. GPPSYN-RXN (EC 2.5.1.1, 2.5.1.10, 2.5.1.29), encoded by YpsIP31758_3111. KEGG R01658.
- Geranyl diphosphate + Isopentenyl diphosphate <-> diphosphate(3-) + Farnesyl diphosphate in the intracellular. Geranyl-diphosphate:isopentenyl-diphosphate geranyltrans-transferase (EC 2.5.1.1, 2.5.1.10, 2.5.1.29), encoded by YpsIP31758_3111 or MetaCyc_GH71_3191_MONOMER. KEGG R02003.
- Farnesyl diphosphate + 8 Isopentenyl diphosphate <-> 8 diphosphate(3-) + Undecaprenyl diphosphate in the intracellular. (2E,6E)-farnesyl-diphosphate:isopentenyl-diphosphate cistransferase (adding 8 isopentenyl units) (EC 2.5.1.31), encoded by YpsIP31758_1018 or MetaCyc_GH71_1046_MONOMER. KEGG R06447.
- Farnesyl diphosphate + 5 Isopentenyl diphosphate <-> 5 diphosphate(3-) + all-trans-Octaprenyl diphosphate in the intracellular. (2E,6E)-farnesyl-diphosphate:isopentenyl-diphosphate farnesyltranstransferase (adding 5 isopentenyl units) (EC 2.5.1.90), encoded by YpsIP31758_3613 or MetaCyc_GH71_3707_MONOMER. KEGG R09248.

Genes: YpsIP31758_2518, YpsIP31758_3112, MetaCyc_GH71_3192_MONOMER, YpsIP31758_1017, MetaCyc_GH71_1045_MONOMER, YpsIP31758_3299, MetaCyc_GH71_3387_MONOMER, YpsIP31758_2069, MetaCyc_GH71_2116_MONOMER, YpsIP31758_3298, MetaCyc_GH71_3386_MONOMER, YpsIP31758_1186, MetaCyc_GH71_1218_MONOMER, YpsIP31758_3457, MetaCyc_GH71_3543_MONOMER, YpsIP31758_3111, MetaCyc_GH71_3191_MONOMER, YpsIP31758_1018, MetaCyc_GH71_1046_MONOMER, YpsIP31758_3613, MetaCyc_GH71_3707_MONOMER

Subsystem: Terpenoid backbone biosynthesis